pcSecKmarx_NG (edkerk/pcSecYeastSpecies): Reactions with no subsystem (part 45 of 119)
Organism: an organism or community that the file does not name
17609 reactions and 738 genes.

8366. KLMA 80123 M8 GLNG Golgi N linked glycosylation II sec GalT complex (KLMA_80123_GLNG_Golgi_N_linked_glycosylation_II_sec_GalT_complex)
   2 UDP-D-galactose[Golgi] + KLMA 80123 M8 GNG M3GNA4[Golgi] → 2 UDP[Golgi] + KLMA 80123 M8 GNG M3GNA4G2[Golgi]  (Golgi)

8367. KLMA 80123 M8 GLNG Golgi N linked glycosylation II sec SiaT complex (KLMA_80123_GLNG_Golgi_N_linked_glycosylation_II_sec_SiaT_complex)
   2 CMP-N-acetylneuraminate[Golgi] + KLMA 80123 M8 GNG M3GNA4G2[Golgi] → 2 CMP[Golgi] + KLMA 80123 M8 GNG M3GNA4G2S2[Golgi]  (Golgi)

8368. KLMA_80123_M8_GNG_M3GNA4G2S2 Mature (KLMA_80123_Mature)
   KLMA 80123 M8 GNG M3GNA4G2S2[Golgi] → KLMA 80123 M8 GNG M3GNA4G2S2 mature[Golgi]  (Golgi)

8369. KLMA_80130 folding into m (KLMA_80130_folding_m)
   KLMA 80130 peptide → KLMA 80130 folding  (mitochondrion)

8370. KLMA_80130 Misfolding (KLMA_80130_misfold_m)
   KLMA 80130 folding → KLMA 80130 misfolding  (mitochondrion)

8371. KLMA_80130 Misfolding (KLMA_80130_degradation_misfolding_m)
   KLMA 80130 misfolding → KLMA 80130 subunit  (mitochondrion)

8372. KLMA_80139 folding into m (KLMA_80139_folding_m)
   KLMA 80139 peptide → KLMA 80139 folding  (mitochondrion)

8373. KLMA_80139 Misfolding (KLMA_80139_misfold_m)
   KLMA 80139 folding → KLMA 80139 misfolding  (mitochondrion)

8374. KLMA_80139 Misfolding (KLMA_80139_degradation_misfolding_m)
   KLMA 80139 misfolding → KLMA 80139 subunit  (mitochondrion)

8375. KLMA 80151 M9 ERAD2B (KLMA_80151_ERAD2B)
   KLMA_80151_M9_misf → KLMA_80151_M9_misf_G1  (endoplasmic reticulum)

8376. KLMA 80151 M9 GPImisfoldII (KLMA_80151_ERAD5B)
   KLMA_80151_M9_misf_G3 → KLMA_80151_M9_misf_G4  (endoplasmic reticulum)

8377. KLMA_80151_M9_Survaliancecplx formation of misfoled protein_Yos9p_Hrd3p_Hrd1p_Usa1p_Der1p (KLMA_80151_ERADL_sec_Cue1p_Ubc6p_Ubc7p_Yos9p_Hrd1p_Hrd3p_Der1p_Usa1p_complex)
   KLMA_80151_M9_misf_G4 → KLMA_80151_M9_misf_G5  (endoplasmic reticulum)

8378. KLMA_80151_degradation_misfolding_c
   KLMA 80151 misfolding → KLMA 80151 subunit  (cytoplasm)

8379. r_KLMA_80151_subunit_degradation
   705 ATP + 705 H2O + KLMA 80151 subunit → 705 H+ + 705 ADP + 705 phosphate + 26 L-glycine + 48 L-serine + 28 L-glutamate + 9 L-glutamine + 31 L-aspartate + 29 L-alanine + 34 L-asparagine + 27 L-arginine + 26 L-threonine + 7 L-cysteine + 12 L-tryptophan + 9 L-methionine + 49 L-leucine + 28 L-valine + 47 L-isoleucine + 47 L-lysine + 22 L-proline + 8 L-histidine + 33 L-phenylalanine + 24 L-tyrosine  (cytoplasm)

8380. KLMA 80151 M9 cycle accumulation (KLMA_80151_cycle_accumulation)
   KLMA_80151_M9_misf → KLMA_80151_M9_misf2  (endoplasmic reticulum)

8381. KLMA 80151 M8 GLNG Golgi N linked glycosylation I sec ManI complex (KLMA_80151_GLNG_Golgi_N_linked_glycosylation_I_sec_ManI_complex)
   9 H2O[Golgi] + KLMA 80151 M8[Golgi] → 9 D-mannose[Golgi] + KLMA 80151 M8 M5[Golgi]  (Golgi)

8382. KLMA 80151 M8 GLNG Golgi N linked glycosylation II sec ManII complex (KLMA_80151_GLNG_Golgi_N_linked_glycosylation_II_sec_ManII_complex)
   3 H2O[Golgi] + KLMA 80151 M8 M5[Golgi] → 3 D-mannose[Golgi] + KLMA 80151 M8 M3[Golgi]  (Golgi)

8383. KLMA 80151 M8 GLNG Golgi N linked glycosylation III sec GnTI complex (KLMA_80151_GLNG_Golgi_N_linked_glycosylation_III_sec_GnTI_complex)
   3 UDP-N-acetyl-alpha-D-glucosamine[Golgi] + KLMA 80151 M8 M3[Golgi] → 3 UDP[Golgi] + 3 H+[Golgi] + KLMA 80151 M8 GNG M3GNA3[Golgi]  (Golgi)

8384. KLMA 80151 M8 GLNG Golgi N linked glycosylation II sec GnTII complex (KLMA_80151_GLNG_Golgi_N_linked_glycosylation_II_sec_GnTII_complex)
   3 UDP-N-acetyl-alpha-D-glucosamine[Golgi] + KLMA 80151 M8 GNG M3GNA3[Golgi] → 3 UDP[Golgi] + 3 H+[Golgi] + KLMA 80151 M8 GNG M3GNA4[Golgi]  (Golgi)

8385. KLMA 80151 M8 GLNG Golgi N linked glycosylation II sec GalT complex (KLMA_80151_GLNG_Golgi_N_linked_glycosylation_II_sec_GalT_complex)
   6 UDP-D-galactose[Golgi] + KLMA 80151 M8 GNG M3GNA4[Golgi] → 6 UDP[Golgi] + KLMA 80151 M8 GNG M3GNA4G2[Golgi]  (Golgi)

8386. KLMA 80151 M8 GLNG Golgi N linked glycosylation II sec SiaT complex (KLMA_80151_GLNG_Golgi_N_linked_glycosylation_II_sec_SiaT_complex)
   6 CMP-N-acetylneuraminate[Golgi] + KLMA 80151 M8 GNG M3GNA4G2[Golgi] → 6 CMP[Golgi] + KLMA 80151 M8 GNG M3GNA4G2S2[Golgi]  (Golgi)

8387. KLMA_80151_M8_GNG_M3GNA4G2S2 Mature (KLMA_80151_Mature)
   KLMA 80151 M8 GNG M3GNA4G2S2[Golgi] → KLMA 80151 M8 GNG M3GNA4G2S2 mature[Golgi]  (Golgi)

8388. KLMA_80159 folding into m (KLMA_80159_folding_m)
   KLMA 80159 peptide → KLMA 80159 folding  (mitochondrion)

8389. KLMA_80159 Misfolding (KLMA_80159_misfold_m)
   KLMA 80159 folding → KLMA 80159 misfolding  (mitochondrion)

8390. KLMA_80159 Misfolding (KLMA_80159_degradation_misfolding_m)
   KLMA 80159 misfolding → KLMA 80159 subunit  (mitochondrion)

8391. KLMA_80174_ERAD2B
   KLMA_80174_misf → KLMA_80174_misf_G1  (endoplasmic reticulum)

8392. KLMA_80174_ER no real function3 (KLMA_80174_ERAD3B)
   KLMA_80174_misf_G1 → KLMA_80174_misf_G2  (endoplasmic reticulum)

8393. KLMA_80174_ER no real function4 (KLMA_80174_ERAD4B)
   KLMA_80174_misf_G2 → KLMA_80174_misf_G3  (endoplasmic reticulum)

8394. KLMA 80174 GPImisfoldII (KLMA_80174_ERAD5B)
   KLMA_80174_misf_G3 → KLMA_80174_misf_G4  (endoplasmic reticulum)

8395. KLMA_80174_Survaliancecplx formation of misfoled protein_Yos9p_Hrd3p_Hrd1p_Usa1p_Der1p (KLMA_80174_ERADL_sec_Cue1p_Ubc6p_Ubc7p_Yos9p_Hrd1p_Hrd3p_Der1p_Usa1p_complex)
   KLMA_80174_misf_G4 → KLMA_80174_misf_G5  (endoplasmic reticulum)

8396. KLMA 80174 ERAD sec Dsk2p Rad23p Uba1p complex (KLMA_80174_ERAD7C_sec_Dsk2p_Rad23p_Uba1p_complex)
   KLMA 80174 misf G6 → KLMA 80174 misfolding  (cytoplasm)

8397. KLMA_80174_degradation_misfolding_c
   KLMA 80174 misfolding → KLMA 80174 subunit  (cytoplasm)

8398. r_KLMA_80174_subunit_degradation
   712 ATP + 712 H2O + KLMA 80174 subunit → 712 H+ + 712 ADP + 712 phosphate + 45 L-glycine + 48 L-serine + 20 L-glutamate + 15 L-glutamine + 22 L-aspartate + 44 L-alanine + 17 L-asparagine + 21 L-arginine + 31 L-threonine + 12 L-cysteine + 8 L-tryptophan + 20 L-methionine + 55 L-leucine + 39 L-valine + 44 L-isoleucine + 30 L-lysine + 19 L-proline + L-histidine + 34 L-phenylalanine + 24 L-tyrosine  (cytoplasm)

8399. KLMA_80174_cycle_accumulation
   KLMA_80174_misf → KLMA_80174_misf2  (endoplasmic reticulum)

8400. KLMA_80174 Mature (KLMA_80174_Mature)
   KLMA_80174[Golgi] → KLMA 80174 mature[Golgi]  (Golgi)

8401. KLMA_80179_ERAD2B
   KLMA_80179_misf → KLMA_80179_misf_G1  (endoplasmic reticulum)

8402. KLMA_80179_ER no real function3 (KLMA_80179_ERAD3B)
   KLMA_80179_misf_G1 → KLMA_80179_misf_G2  (endoplasmic reticulum)

8403. KLMA_80179_ER no real function4 (KLMA_80179_ERAD4B)
   KLMA_80179_misf_G2 → KLMA_80179_misf_G3  (endoplasmic reticulum)

8404. KLMA 80179 GPImisfoldII (KLMA_80179_ERAD5B)
   KLMA_80179_misf_G3 → KLMA_80179_misf_G4  (endoplasmic reticulum)

8405. KLMA_80179_Survaliancecplx formation of misfoled protein_Yos9p_Hrd3p_Hrd1p_Usa1p_Der1p (KLMA_80179_ERADL_sec_Cue1p_Ubc6p_Ubc7p_Yos9p_Hrd1p_Hrd3p_Der1p_Usa1p_complex)
   KLMA_80179_misf_G4 → KLMA_80179_misf_G5  (endoplasmic reticulum)

8406. KLMA 80179 ERAD sec Dsk2p Rad23p Uba1p complex (KLMA_80179_ERAD7C_sec_Dsk2p_Rad23p_Uba1p_complex)
   KLMA 80179 misf G6 → KLMA 80179 misfolding  (cytoplasm)

8407. KLMA_80179_degradation_misfolding_c
   KLMA 80179 misfolding → KLMA 80179 subunit  (cytoplasm)

8408. r_KLMA_80179_subunit_degradation
   666 ATP + 666 H2O + KLMA 80179 subunit → 666 H+ + 666 ADP + 666 phosphate + 44 L-glycine + 55 L-serine + 21 L-glutamate + 7 L-glutamine + 19 L-aspartate + 25 L-alanine + 18 L-asparagine + 14 L-arginine + 33 L-threonine + 15 L-cysteine + 6 L-tryptophan + 14 L-methionine + 54 L-leucine + 38 L-valine + 42 L-isoleucine + 28 L-lysine + 16 L-proline + 4 L-histidine + 39 L-phenylalanine + 22 L-tyrosine  (cytoplasm)

8409. KLMA_80179_cycle_accumulation
   KLMA_80179_misf → KLMA_80179_misf2  (endoplasmic reticulum)

8410. KLMA_80179 Mature (KLMA_80179_Mature)
   KLMA_80179[Golgi] → KLMA 80179 mature[Golgi]  (Golgi)

8411. KLMA_80185_ERAD2B
   KLMA_80185_misf → KLMA_80185_misf_G1  (endoplasmic reticulum)

8412. KLMA_80185_ER no real function3 (KLMA_80185_ERAD3B)
   KLMA_80185_misf_G1 → KLMA_80185_misf_G2  (endoplasmic reticulum)

8413. KLMA_80185_ER no real function4 (KLMA_80185_ERAD4B)
   KLMA_80185_misf_G2 → KLMA_80185_misf_G3  (endoplasmic reticulum)

8414. KLMA 80185 GPImisfoldII (KLMA_80185_ERAD5B)
   KLMA_80185_misf_G3 → KLMA_80185_misf_G4  (endoplasmic reticulum)

8415. KLMA_80185_Survaliancecplx formation of misfoled protein_Yos9p_Hrd3p_Hrd1p_Usa1p_Der1p (KLMA_80185_ERADL_sec_Cue1p_Ubc6p_Ubc7p_Yos9p_Hrd1p_Hrd3p_Der1p_Usa1p_complex)
   KLMA_80185_misf_G4 → KLMA_80185_misf_G5  (endoplasmic reticulum)

8416. KLMA 80185 ERAD sec Dsk2p Rad23p Uba1p complex (KLMA_80185_ERAD7C_sec_Dsk2p_Rad23p_Uba1p_complex)
   KLMA 80185 misf G6 → KLMA 80185 misfolding  (cytoplasm)

8417. KLMA_80185_degradation_misfolding_c
   KLMA 80185 misfolding → KLMA 80185 subunit  (cytoplasm)

8418. r_KLMA_80185_subunit_degradation
   378 ATP + 378 H2O + KLMA 80185 subunit → 378 H+ + 378 ADP + 378 phosphate + 23 L-glycine + 28 L-serine + 15 L-glutamate + 11 L-glutamine + 28 L-aspartate + 28 L-alanine + 17 L-asparagine + 4 L-arginine + 20 L-threonine + 4 L-cysteine + 10 L-tryptophan + 5 L-methionine + 19 L-leucine + 16 L-valine + 11 L-isoleucine + 17 L-lysine + 7 L-proline + 2 L-histidine + 16 L-phenylalanine + 11 L-tyrosine  (cytoplasm)

8419. KLMA_80185_cycle_accumulation
   KLMA_80185_misf → KLMA_80185_misf2  (endoplasmic reticulum)

8420. KLMA_80185 Mature (KLMA_80185_Mature)
   KLMA_80185[Golgi] → KLMA 80185 mature[Golgi]  (Golgi)

8421. KLMA 80197 M9 ERAD2B (KLMA_80197_ERAD2B)
   KLMA_80197_M9_misf → KLMA_80197_M9_misf_G1  (endoplasmic reticulum)

8422. KLMA 80197 M9 GPImisfoldII (KLMA_80197_ERAD5B)
   KLMA_80197_M9_misf_G3 → KLMA_80197_M9_misf_G4  (endoplasmic reticulum)

8423. KLMA_80197_M9_Survaliancecplx formation of misfoled protein_Yos9p_Hrd3p_Hrd1p_Usa1p_Der1p (KLMA_80197_ERADL_sec_Cue1p_Ubc6p_Ubc7p_Yos9p_Hrd1p_Hrd3p_Der1p_Usa1p_complex)
   KLMA_80197_M9_misf_G4 → KLMA_80197_M9_misf_G5  (endoplasmic reticulum)

8424. KLMA_80197_degradation_misfolding_c
   KLMA 80197 misfolding → KLMA 80197 subunit  (cytoplasm)

8425. r_KLMA_80197_subunit_degradation
   2280 ATP + 2280 H2O + KLMA 80197 subunit → 2280 H+ + 2280 ADP + 2280 phosphate + 86 L-glycine + 148 L-serine + 88 L-glutamate + 67 L-glutamine + 73 L-aspartate + 81 L-alanine + 78 L-asparagine + 89 L-arginine + 103 L-threonine + 31 L-cysteine + 34 L-tryptophan + 34 L-methionine + 189 L-leucine + 85 L-valine + 156 L-isoleucine + 92 L-lysine + 73 L-proline + 35 L-histidine + 137 L-phenylalanine + 76 L-tyrosine  (cytoplasm)

8426. KLMA 80197 M9 cycle accumulation (KLMA_80197_cycle_accumulation)
   KLMA_80197_M9_misf → KLMA_80197_M9_misf2  (endoplasmic reticulum)

8427. KLMA 80197 M8 GLNG Golgi N linked glycosylation I sec ManI complex (KLMA_80197_GLNG_Golgi_N_linked_glycosylation_I_sec_ManI_complex)
   27 H2O[Golgi] + KLMA 80197 M8[Golgi] → 27 D-mannose[Golgi] + KLMA 80197 M8 M5[Golgi]  (Golgi)

8428. KLMA 80197 M8 GLNG Golgi N linked glycosylation II sec ManII complex (KLMA_80197_GLNG_Golgi_N_linked_glycosylation_II_sec_ManII_complex)
   9 H2O[Golgi] + KLMA 80197 M8 M5[Golgi] → 9 D-mannose[Golgi] + KLMA 80197 M8 M3[Golgi]  (Golgi)

8429. KLMA 80197 M8 GLNG Golgi N linked glycosylation III sec GnTI complex (KLMA_80197_GLNG_Golgi_N_linked_glycosylation_III_sec_GnTI_complex)
   9 UDP-N-acetyl-alpha-D-glucosamine[Golgi] + KLMA 80197 M8 M3[Golgi] → 9 UDP[Golgi] + 9 H+[Golgi] + KLMA 80197 M8 GNG M3GNA3[Golgi]  (Golgi)

8430. KLMA 80197 M8 GLNG Golgi N linked glycosylation II sec GnTII complex (KLMA_80197_GLNG_Golgi_N_linked_glycosylation_II_sec_GnTII_complex)
   9 UDP-N-acetyl-alpha-D-glucosamine[Golgi] + KLMA 80197 M8 GNG M3GNA3[Golgi] → 9 UDP[Golgi] + 9 H+[Golgi] + KLMA 80197 M8 GNG M3GNA4[Golgi]  (Golgi)

8431. KLMA 80197 M8 GLNG Golgi N linked glycosylation II sec GalT complex (KLMA_80197_GLNG_Golgi_N_linked_glycosylation_II_sec_GalT_complex)
   18 UDP-D-galactose[Golgi] + KLMA 80197 M8 GNG M3GNA4[Golgi] → 18 UDP[Golgi] + KLMA 80197 M8 GNG M3GNA4G2[Golgi]  (Golgi)

8432. KLMA 80197 M8 GLNG Golgi N linked glycosylation II sec SiaT complex (KLMA_80197_GLNG_Golgi_N_linked_glycosylation_II_sec_SiaT_complex)
   18 CMP-N-acetylneuraminate[Golgi] + KLMA 80197 M8 GNG M3GNA4G2[Golgi] → 18 CMP[Golgi] + KLMA 80197 M8 GNG M3GNA4G2S2[Golgi]  (Golgi)

8433. KLMA_80197_M8_GNG_M3GNA4G2S2 Mature (KLMA_80197_Mature)
   KLMA 80197 M8 GNG M3GNA4G2S2[Golgi] → KLMA 80197 M8 GNG M3GNA4G2S2 mature[Golgi]  (Golgi)

8434. KLMA_80204_ERAD2B
   KLMA_80204_misf → KLMA_80204_misf_G1  (endoplasmic reticulum)

8435. KLMA_80204_ER no real function3 (KLMA_80204_ERAD3B)
   KLMA_80204_misf_G1 → KLMA_80204_misf_G2  (endoplasmic reticulum)

8436. KLMA_80204_ER no real function4 (KLMA_80204_ERAD4B)
   KLMA_80204_misf_G2 → KLMA_80204_misf_G3  (endoplasmic reticulum)

8437. KLMA 80204 GPImisfoldII (KLMA_80204_ERAD5B)
   KLMA_80204_misf_G3 → KLMA_80204_misf_G4  (endoplasmic reticulum)

8438. KLMA 80204 sec Cue1p Ubc6p Ubc7p Hrd1p Hrd3p Der1p complex (KLMA_80204_ERADM_sec_Cue1p_Ubc6p_Ubc7p_Hrd1p_Hrd3p_Der1p_complex)
   KLMA_80204_misf_G4 → KLMA_80204_misf_G5  (endoplasmic reticulum)

8439. KLMA_80204_ERADM2_sec_Cue1p_Ubc6p_Ubc7p_Doa10p_complex
   KLMA_80204_misf_G4 → KLMA_80204_misf_G5  (endoplasmic reticulum)

8440. KLMA 80204 ERAD sec Dsk2p Rad23p Uba1p complex (KLMA_80204_ERAD7C_sec_Dsk2p_Rad23p_Uba1p_complex)
   KLMA 80204 misf G6 → KLMA 80204 misfolding  (cytoplasm)

8441. KLMA_80204_degradation_misfolding_c
   KLMA 80204 misfolding → KLMA 80204 subunit  (cytoplasm)

8442. r_KLMA_80204_subunit_degradation
   421 ATP + 421 H2O + KLMA 80204 subunit → 421 H+ + 421 ADP + 421 phosphate + 23 L-glycine + 31 L-serine + 13 L-glutamate + 10 L-glutamine + 9 L-aspartate + 20 L-alanine + 18 L-asparagine + 7 L-arginine + 18 L-threonine + 5 L-cysteine + 4 L-tryptophan + 6 L-methionine + 33 L-leucine + 30 L-valine + 21 L-isoleucine + 25 L-lysine + 10 L-proline + 3 L-histidine + 28 L-phenylalanine + 11 L-tyrosine  (cytoplasm)

8443. KLMA_80204_cycle_accumulation
   KLMA_80204_misf → KLMA_80204_misf2  (endoplasmic reticulum)

8444. KLMA_80204 Mature (KLMA_80204_Mature)
   KLMA_80204[Golgi] → KLMA 80204 mature[Golgi]  (Golgi)

8445. KLMA_80208_ERAD2B
   KLMA_80208_misf → KLMA_80208_misf_G1  (endoplasmic reticulum)

8446. KLMA_80208_ER no real function3 (KLMA_80208_ERAD3B)
   KLMA_80208_misf_G1 → KLMA_80208_misf_G2  (endoplasmic reticulum)

8447. KLMA_80208_ER no real function4 (KLMA_80208_ERAD4B)
   KLMA_80208_misf_G2 → KLMA_80208_misf_G3  (endoplasmic reticulum)

8448. KLMA 80208 GPImisfoldII (KLMA_80208_ERAD5B)
   KLMA_80208_misf_G3 → KLMA_80208_misf_G4  (endoplasmic reticulum)

8449. KLMA_80208_Survaliancecplx formation of misfoled protein_Yos9p_Hrd3p_Hrd1p_Usa1p_Der1p (KLMA_80208_ERADL_sec_Cue1p_Ubc6p_Ubc7p_Yos9p_Hrd1p_Hrd3p_Der1p_Usa1p_complex)
   KLMA_80208_misf_G4 → KLMA_80208_misf_G5  (endoplasmic reticulum)

8450. KLMA 80208 ERAD sec Dsk2p Rad23p Uba1p complex (KLMA_80208_ERAD7C_sec_Dsk2p_Rad23p_Uba1p_complex)
   KLMA 80208 misf G6 → KLMA 80208 misfolding  (cytoplasm)

8451. KLMA_80208_degradation_misfolding_c
   KLMA 80208 misfolding → KLMA 80208 subunit  (cytoplasm)

8452. r_KLMA_80208_subunit_degradation
   721 ATP + 721 H2O + KLMA 80208 subunit → 721 H+ + 721 ADP + 721 phosphate + 48 L-glycine + 25 L-serine + 42 L-glutamate + 15 L-glutamine + 39 L-aspartate + 32 L-alanine + 22 L-asparagine + 19 L-arginine + 36 L-threonine + 3 L-cysteine + 12 L-tryptophan + 15 L-methionine + 49 L-leucine + 19 L-valine + 34 L-isoleucine + 41 L-lysine + 35 L-proline + 13 L-histidine + 29 L-phenylalanine + 28 L-tyrosine  (cytoplasm)

8453. KLMA_80208_cycle_accumulation
   KLMA_80208_misf → KLMA_80208_misf2  (endoplasmic reticulum)

8454. KLMA_80208 Mature (KLMA_80208_Mature)
   KLMA_80208[Golgi] → KLMA 80208 mature[Golgi]  (Golgi)

8455. KLMA_80221 folding into m (KLMA_80221_folding_m)
   KLMA 80221 peptide → KLMA 80221 folding  (mitochondrion)

8456. KLMA_80221 Misfolding (KLMA_80221_misfold_m)
   KLMA 80221 folding → KLMA 80221 misfolding  (mitochondrion)

8457. KLMA_80221 Misfolding (KLMA_80221_degradation_misfolding_m)
   KLMA 80221 misfolding → KLMA 80221 subunit  (mitochondrion)

8458. KLMA 80225 OG M1 ERAD2B (KLMA_80225_ERAD2B)
   KLMA_80225_OG_M1_misf → KLMA_80225_OG_M1_misf_G1  (endoplasmic reticulum)

8459. KLMA_80225_OG_M1_ER no real function3 (KLMA_80225_ERAD3B)
   KLMA_80225_OG_M1_misf_G1 → KLMA_80225_OG_M1_misf_G2  (endoplasmic reticulum)

8460. KLMA_80225_OG_M1_ER no real function4 (KLMA_80225_ERAD4B)
   KLMA_80225_OG_M1_misf_G2 → KLMA_80225_OG_M1_misf_G3  (endoplasmic reticulum)

8461. KLMA 80225 OG M1 GPImisfoldII (KLMA_80225_ERAD5B)
   KLMA_80225_OG_M1_misf_G3 → KLMA_80225_OG_M1_misf_G4  (endoplasmic reticulum)

8462. KLMA_80225_OG_M1_Survaliancecplx formation of misfoled protein_Yos9p_Hrd3p_Hrd1p_Usa1p_Der1p (KLMA_80225_ERADL_sec_Cue1p_Ubc6p_Ubc7p_Yos9p_Hrd1p_Hrd3p_Der1p_Usa1p_complex)
   KLMA_80225_OG_M1_misf_G4 → KLMA_80225_OG_M1_misf_G5  (endoplasmic reticulum)

8463. KLMA_80225_degradation_misfolding_c
   KLMA 80225 misfolding → KLMA 80225 subunit  (cytoplasm)

8464. r_KLMA_80225_subunit_degradation
   694 ATP + 694 H2O + KLMA 80225 subunit → 694 H+ + 694 ADP + 694 phosphate + 46 L-glycine + 25 L-serine + 42 L-glutamate + 15 L-glutamine + 37 L-aspartate + 31 L-alanine + 20 L-asparagine + 19 L-arginine + 35 L-threonine + 3 L-cysteine + 12 L-tryptophan + 14 L-methionine + 47 L-leucine + 17 L-valine + 33 L-isoleucine + 37 L-lysine + 33 L-proline + 13 L-histidine + 28 L-phenylalanine + 28 L-tyrosine  (cytoplasm)

8465. KLMA 80225 OG M1 cycle accumulation (KLMA_80225_cycle_accumulation)
   KLMA_80225_OG_M1_misf → KLMA_80225_OG_M1_misf2  (endoplasmic reticulum)

8466. KLMA 80225 OG M1 GLOG Golgi O linked manosylation I sec Kre2p ktr1p ktr3p complex (KLMA_80225_GLOG_Golgi_O_linked_manosylation_I_sec_Kre2p_ktr1p_ktr3p_complex)
   3 GDP-alpha-D-mannose[Golgi] + KLMA 80225 OG M1[Golgi] → 3 GDP[Golgi] + KLMA 80225 OG M1 GOG G1[Golgi]  (Golgi)

8467. KLMA 80225 OG M1 GLOG Golgi O linked manosylation II sec Mnn1p complex (KLMA_80225_GLOG_Golgi_O_linked_manosylation_II_sec_Mnn1p_complex)
   2 GDP-alpha-D-mannose[Golgi] + KLMA 80225 OG M1 GOG G1[Golgi] → 2 GDP[Golgi] + KLMA 80225 OG M1 GOG G2[Golgi]  (Golgi)

8468. KLMA_80225_OG_M1_GOG_G2 Mature (KLMA_80225_Mature)
   KLMA 80225 OG M1 GOG G2[Golgi] → KLMA 80225 OG M1 GOG G2 mature[Golgi]  (Golgi)

8469. KLMA 80225 OG M1 GOG G2 mature transportFromGolgiToOthercompartment (KLMA_80225_transportFromGolgiToOthercompartment)
   KLMA 80225 OG M1 GOG G2 mature[Golgi] → KLMA 80225 folding[Golgi]  (Golgi)

8470. KLMA 80229 M9 ERAD2B (KLMA_80229_ERAD2B)
   KLMA_80229_M9_misf → KLMA_80229_M9_misf_G1  (endoplasmic reticulum)

8471. KLMA 80229 M9 GPImisfoldII (KLMA_80229_ERAD5B)
   KLMA_80229_M9_misf_G3 → KLMA_80229_M9_misf_G4  (endoplasmic reticulum)

8472. KLMA 80229 M9 sec Cue1p Ubc6p Ubc7p Hrd1p Hrd3p Der1p complex (KLMA_80229_ERADM_sec_Cue1p_Ubc6p_Ubc7p_Hrd1p_Hrd3p_Der1p_complex)
   KLMA_80229_M9_misf_G4 → KLMA_80229_M9_misf_G5  (endoplasmic reticulum)

8473. KLMA 80229 M9 ERADM2 sec Cue1p Ubc6p Ubc7p Doa10p complex (KLMA_80229_ERADM2_sec_Cue1p_Ubc6p_Ubc7p_Doa10p_complex)
   KLMA_80229_M9_misf_G4 → KLMA_80229_M9_misf_G5  (endoplasmic reticulum)

8474. KLMA_80229_degradation_misfolding_c
   KLMA 80229 misfolding → KLMA 80229 subunit  (cytoplasm)

8475. r_KLMA_80229_subunit_degradation
   133 ATP + 133 H2O + KLMA 80229 subunit → 133 H+ + 133 ADP + 133 phosphate + 5 L-glycine + 8 L-serine + L-glutamate + 5 L-glutamine + 2 L-aspartate + 6 L-alanine + 7 L-asparagine + 3 L-arginine + 2 L-threonine + L-cysteine + L-methionine + 18 L-leucine + 11 L-valine + 8 L-isoleucine + 5 L-lysine + 3 L-proline + 2 L-histidine + 14 L-phenylalanine + 2 L-tyrosine  (cytoplasm)

8476. KLMA 80229 M9 cycle accumulation (KLMA_80229_cycle_accumulation)
   KLMA_80229_M9_misf → KLMA_80229_M9_misf2  (endoplasmic reticulum)

8477. KLMA 80229 M8 GLNG Golgi N linked glycosylation I sec ManI complex (KLMA_80229_GLNG_Golgi_N_linked_glycosylation_I_sec_ManI_complex)
   3 H2O[Golgi] + KLMA 80229 M8[Golgi] → 3 D-mannose[Golgi] + KLMA 80229 M8 M5[Golgi]  (Golgi)

8478. KLMA 80229 M8 GLNG Golgi N linked glycosylation II sec ManII complex (KLMA_80229_GLNG_Golgi_N_linked_glycosylation_II_sec_ManII_complex)
   H2O[Golgi] + KLMA 80229 M8 M5[Golgi] → D-mannose[Golgi] + KLMA 80229 M8 M3[Golgi]  (Golgi)

8479. KLMA 80229 M8 GLNG Golgi N linked glycosylation III sec GnTI complex (KLMA_80229_GLNG_Golgi_N_linked_glycosylation_III_sec_GnTI_complex)
   UDP-N-acetyl-alpha-D-glucosamine[Golgi] + KLMA 80229 M8 M3[Golgi] → UDP[Golgi] + H+[Golgi] + KLMA 80229 M8 GNG M3GNA3[Golgi]  (Golgi)

8480. KLMA 80229 M8 GLNG Golgi N linked glycosylation II sec GnTII complex (KLMA_80229_GLNG_Golgi_N_linked_glycosylation_II_sec_GnTII_complex)
   UDP-N-acetyl-alpha-D-glucosamine[Golgi] + KLMA 80229 M8 GNG M3GNA3[Golgi] → UDP[Golgi] + H+[Golgi] + KLMA 80229 M8 GNG M3GNA4[Golgi]  (Golgi)

8481. KLMA 80229 M8 GLNG Golgi N linked glycosylation II sec GalT complex (KLMA_80229_GLNG_Golgi_N_linked_glycosylation_II_sec_GalT_complex)
   2 UDP-D-galactose[Golgi] + KLMA 80229 M8 GNG M3GNA4[Golgi] → 2 UDP[Golgi] + KLMA 80229 M8 GNG M3GNA4G2[Golgi]  (Golgi)

8482. KLMA 80229 M8 GLNG Golgi N linked glycosylation II sec SiaT complex (KLMA_80229_GLNG_Golgi_N_linked_glycosylation_II_sec_SiaT_complex)
   2 CMP-N-acetylneuraminate[Golgi] + KLMA 80229 M8 GNG M3GNA4G2[Golgi] → 2 CMP[Golgi] + KLMA 80229 M8 GNG M3GNA4G2S2[Golgi]  (Golgi)

8483. KLMA_80229_M8_GNG_M3GNA4G2S2 Mature (KLMA_80229_Mature)
   KLMA 80229 M8 GNG M3GNA4G2S2[Golgi] → KLMA 80229 M8 GNG M3GNA4G2S2 mature[Golgi]  (Golgi)

8484. KLMA_80233 folding into vm (KLMA_80233_folding_vm)
   KLMA_80233_peptide → KLMA_80233_folding  (vacuolar membrane)

8485. KLMA_80233 Misfolding (KLMA_80233_misfold_vm)
   KLMA_80233_folding → KLMA_80233_misfolding  (vacuolar membrane)

8486. KLMA_80233 Misfolding (KLMA_80233_degradation_misfolding_vm)
   KLMA_80233_misfolding → KLMA_80233_subunit  (vacuolar membrane)

8487. KLMA 80235 GPI G6 ERAD2B (KLMA_80235_ERAD2B)
   KLMA_80235_GPI_G6_misf → KLMA_80235_GPI_G6_misf_G1  (endoplasmic reticulum)

8488. KLMA_80235_GPI_G6_ER no real function3 (KLMA_80235_ERAD3B)
   KLMA_80235_GPI_G6_misf_G1 → KLMA_80235_GPI_G6_misf_G2  (endoplasmic reticulum)

8489. KLMA_80235_GPI_G6_ER no real function4 (KLMA_80235_ERAD4B)
   KLMA_80235_GPI_G6_misf_G2 → KLMA_80235_GPI_G6_misf_G3  (endoplasmic reticulum)

8490. KLMA_80235_GPI_G6_Survaliancecplx formation of misfoled protein_Yos9p_Hrd3p_Hrd1p_Usa1p_Der1p (KLMA_80235_ERADL_sec_Cue1p_Ubc6p_Ubc7p_Yos9p_Hrd1p_Hrd3p_Der1p_Usa1p_complex)
   KLMA_80235_GPI_G6_misf_G4 → KLMA_80235_GPI_G6_misf_G5  (endoplasmic reticulum)

8491. KLMA 80235 GPI G6 ERAD sec Dsk2p Rad23p Uba1p complex (KLMA_80235_ERAD7C_sec_Dsk2p_Rad23p_Uba1p_complex)
   KLMA 80235 GPI G6 misf G6 → KLMA 80235 misfolding  (cytoplasm)

8492. KLMA_80235_degradation_misfolding_c
   KLMA 80235 misfolding → KLMA 80235 subunit  (cytoplasm)

8493. r_KLMA_80235_subunit_degradation
   339 ATP + 339 H2O + KLMA 80235 subunit → 339 H+ + 339 ADP + 339 phosphate + 7 L-glycine + 19 L-serine + 27 L-glutamate + 25 L-glutamine + 14 L-aspartate + 14 L-alanine + 18 L-asparagine + 13 L-arginine + 17 L-threonine + L-cysteine + 5 L-methionine + 23 L-leucine + 15 L-valine + 24 L-isoleucine + 16 L-lysine + 5 L-proline + 9 L-histidine + 5 L-phenylalanine + 5 L-tyrosine  (cytoplasm)

8494. KLMA 80235 GPI G6 cycle accumulation (KLMA_80235_cycle_accumulation)
   KLMA_80235_GPI_G6_misf → KLMA_80235_GPI_G6_misf2  (endoplasmic reticulum)

8495. KLMA_80235_GPI_G6 Mature (KLMA_80235_Mature)
   KLMA 80235 GPI G6[Golgi] → KLMA 80235 GPI G6 mature[Golgi]  (Golgi)

8496. KLMA_80238_ERAD2B
   KLMA_80238_misf → KLMA_80238_misf_G1  (endoplasmic reticulum)

8497. KLMA_80238_ER no real function3 (KLMA_80238_ERAD3B)
   KLMA_80238_misf_G1 → KLMA_80238_misf_G2  (endoplasmic reticulum)

8498. KLMA_80238_ER no real function4 (KLMA_80238_ERAD4B)
   KLMA_80238_misf_G2 → KLMA_80238_misf_G3  (endoplasmic reticulum)

8499. KLMA 80238 GPImisfoldII (KLMA_80238_ERAD5B)
   KLMA_80238_misf_G3 → KLMA_80238_misf_G4  (endoplasmic reticulum)

8500. KLMA_80238_Survaliancecplx formation of misfoled protein_Yos9p_Hrd3p_Hrd1p_Usa1p_Der1p (KLMA_80238_ERADL_sec_Cue1p_Ubc6p_Ubc7p_Yos9p_Hrd1p_Hrd3p_Der1p_Usa1p_complex)
   KLMA_80238_misf_G4 → KLMA_80238_misf_G5  (endoplasmic reticulum)

8501. KLMA 80238 ERAD sec Dsk2p Rad23p Uba1p complex (KLMA_80238_ERAD7C_sec_Dsk2p_Rad23p_Uba1p_complex)
   KLMA 80238 misf G6 → KLMA 80238 misfolding  (cytoplasm)

8502. KLMA_80238_degradation_misfolding_c
   KLMA 80238 misfolding → KLMA 80238 subunit  (cytoplasm)

8503. r_KLMA_80238_subunit_degradation
   373 ATP + 373 H2O + KLMA 80238 subunit → 373 H+ + 373 ADP + 373 phosphate + 20 L-glycine + 21 L-serine + 17 L-glutamate + 11 L-glutamine + 25 L-aspartate + 15 L-alanine + 15 L-asparagine + 11 L-arginine + 14 L-threonine + 5 L-cysteine + 7 L-tryptophan + 7 L-methionine + 18 L-leucine + 17 L-valine + 10 L-isoleucine + 21 L-lysine + 24 L-proline + 7 L-histidine + 14 L-phenylalanine + 9 L-tyrosine  (cytoplasm)

8504. KLMA_80238_cycle_accumulation
   KLMA_80238_misf → KLMA_80238_misf2  (endoplasmic reticulum)

8505. KLMA_80238 Mature (KLMA_80238_Mature)
   KLMA_80238[Golgi] → KLMA 80238 mature[Golgi]  (Golgi)

8506. KLMA_80273_ERAD2B
   KLMA_80273_misf → KLMA_80273_misf_G1  (endoplasmic reticulum)

8507. KLMA_80273_ER no real function3 (KLMA_80273_ERAD3B)
   KLMA_80273_misf_G1 → KLMA_80273_misf_G2  (endoplasmic reticulum)

8508. KLMA_80273_ER no real function4 (KLMA_80273_ERAD4B)
   KLMA_80273_misf_G2 → KLMA_80273_misf_G3  (endoplasmic reticulum)

8509. KLMA 80273 GPImisfoldII (KLMA_80273_ERAD5B)
   KLMA_80273_misf_G3 → KLMA_80273_misf_G4  (endoplasmic reticulum)

8510. KLMA_80273_Survaliancecplx formation of misfoled protein_Yos9p_Hrd3p_Hrd1p_Usa1p_Der1p (KLMA_80273_ERADL_sec_Cue1p_Ubc6p_Ubc7p_Yos9p_Hrd1p_Hrd3p_Der1p_Usa1p_complex)
   KLMA_80273_misf_G4 → KLMA_80273_misf_G5  (endoplasmic reticulum)

8511. KLMA 80273 ERAD sec Dsk2p Rad23p Uba1p complex (KLMA_80273_ERAD7C_sec_Dsk2p_Rad23p_Uba1p_complex)
   KLMA 80273 misf G6 → KLMA 80273 misfolding  (cytoplasm)

8512. KLMA_80273_degradation_misfolding_c
   KLMA 80273 misfolding → KLMA 80273 subunit  (cytoplasm)

8513. r_KLMA_80273_subunit_degradation
   743 ATP + 743 H2O + KLMA 80273 subunit → 743 H+ + 743 ADP + 743 phosphate + 47 L-glycine + 49 L-serine + 23 L-glutamate + 19 L-glutamine + 23 L-aspartate + 45 L-alanine + 21 L-asparagine + 18 L-arginine + 40 L-threonine + 9 L-cysteine + 7 L-tryptophan + 19 L-methionine + 53 L-leucine + 40 L-valine + 49 L-isoleucine + 27 L-lysine + 20 L-proline + 9 L-histidine + 38 L-phenylalanine + 17 L-tyrosine  (cytoplasm)

8514. KLMA_80273_cycle_accumulation
   KLMA_80273_misf → KLMA_80273_misf2  (endoplasmic reticulum)

8515. KLMA_80273 Mature (KLMA_80273_Mature)
   KLMA_80273[Golgi] → KLMA 80273 mature[Golgi]  (Golgi)

8516. KLMA 80276 M9 ERAD2B (KLMA_80276_ERAD2B)
   KLMA_80276_M9_misf → KLMA_80276_M9_misf_G1  (endoplasmic reticulum)

8517. KLMA 80276 M9 GPImisfoldII (KLMA_80276_ERAD5B)
   KLMA_80276_M9_misf_G3 → KLMA_80276_M9_misf_G4  (endoplasmic reticulum)

8518. KLMA_80276_M9_Survaliancecplx formation of misfoled protein_Yos9p_Hrd3p_Hrd1p_Usa1p_Der1p (KLMA_80276_ERADL_sec_Cue1p_Ubc6p_Ubc7p_Yos9p_Hrd1p_Hrd3p_Der1p_Usa1p_complex)
   KLMA_80276_M9_misf_G4 → KLMA_80276_M9_misf_G5  (endoplasmic reticulum)

8519. KLMA_80276_degradation_misfolding_c
   KLMA 80276 misfolding → KLMA 80276 subunit  (cytoplasm)

8520. r_KLMA_80276_subunit_degradation
   539 ATP + 539 H2O + KLMA 80276 subunit → 539 H+ + 539 ADP + 539 phosphate + 29 L-glycine + 28 L-serine + 18 L-glutamate + 11 L-glutamine + 16 L-aspartate + 16 L-alanine + 18 L-asparagine + 14 L-arginine + 22 L-threonine + 10 L-cysteine + 11 L-tryptophan + 10 L-methionine + 67 L-leucine + 19 L-valine + 30 L-isoleucine + 20 L-lysine + 18 L-proline + 8 L-histidine + 23 L-phenylalanine + 28 L-tyrosine  (cytoplasm)

8521. KLMA 80276 M9 cycle accumulation (KLMA_80276_cycle_accumulation)
   KLMA_80276_M9_misf → KLMA_80276_M9_misf2  (endoplasmic reticulum)

8522. KLMA 80276 M8 GLNG Golgi N linked glycosylation I sec ManI complex (KLMA_80276_GLNG_Golgi_N_linked_glycosylation_I_sec_ManI_complex)
   9 H2O[Golgi] + KLMA 80276 M8[Golgi] → 9 D-mannose[Golgi] + KLMA 80276 M8 M5[Golgi]  (Golgi)

8523. KLMA 80276 M8 GLNG Golgi N linked glycosylation II sec ManII complex (KLMA_80276_GLNG_Golgi_N_linked_glycosylation_II_sec_ManII_complex)
   3 H2O[Golgi] + KLMA 80276 M8 M5[Golgi] → 3 D-mannose[Golgi] + KLMA 80276 M8 M3[Golgi]  (Golgi)

8524. KLMA 80276 M8 GLNG Golgi N linked glycosylation III sec GnTI complex (KLMA_80276_GLNG_Golgi_N_linked_glycosylation_III_sec_GnTI_complex)
   3 UDP-N-acetyl-alpha-D-glucosamine[Golgi] + KLMA 80276 M8 M3[Golgi] → 3 UDP[Golgi] + 3 H+[Golgi] + KLMA 80276 M8 GNG M3GNA3[Golgi]  (Golgi)

8525. KLMA 80276 M8 GLNG Golgi N linked glycosylation II sec GnTII complex (KLMA_80276_GLNG_Golgi_N_linked_glycosylation_II_sec_GnTII_complex)
   3 UDP-N-acetyl-alpha-D-glucosamine[Golgi] + KLMA 80276 M8 GNG M3GNA3[Golgi] → 3 UDP[Golgi] + 3 H+[Golgi] + KLMA 80276 M8 GNG M3GNA4[Golgi]  (Golgi)

8526. KLMA 80276 M8 GLNG Golgi N linked glycosylation II sec GalT complex (KLMA_80276_GLNG_Golgi_N_linked_glycosylation_II_sec_GalT_complex)
   6 UDP-D-galactose[Golgi] + KLMA 80276 M8 GNG M3GNA4[Golgi] → 6 UDP[Golgi] + KLMA 80276 M8 GNG M3GNA4G2[Golgi]  (Golgi)

8527. KLMA 80276 M8 GLNG Golgi N linked glycosylation II sec SiaT complex (KLMA_80276_GLNG_Golgi_N_linked_glycosylation_II_sec_SiaT_complex)
   6 CMP-N-acetylneuraminate[Golgi] + KLMA 80276 M8 GNG M3GNA4G2[Golgi] → 6 CMP[Golgi] + KLMA 80276 M8 GNG M3GNA4G2S2[Golgi]  (Golgi)

8528. KLMA_80276_M8_GNG_M3GNA4G2S2 Mature (KLMA_80276_Mature)
   KLMA 80276 M8 GNG M3GNA4G2S2[Golgi] → KLMA 80276 M8 GNG M3GNA4G2S2 mature[Golgi]  (Golgi)

8529. KLMA 80292 M9 ERAD2B (KLMA_80292_ERAD2B)
   KLMA_80292_M9_misf → KLMA_80292_M9_misf_G1  (endoplasmic reticulum)

8530. KLMA 80292 M9 GPImisfoldII (KLMA_80292_ERAD5B)
   KLMA_80292_M9_misf_G3 → KLMA_80292_M9_misf_G4  (endoplasmic reticulum)

8531. KLMA 80292 M9 sec Cue1p Ubc6p Ubc7p Hrd1p Hrd3p Der1p complex (KLMA_80292_ERADM_sec_Cue1p_Ubc6p_Ubc7p_Hrd1p_Hrd3p_Der1p_complex)
   KLMA_80292_M9_misf_G4 → KLMA_80292_M9_misf_G5  (endoplasmic reticulum)

8532. KLMA 80292 M9 ERADM2 sec Cue1p Ubc6p Ubc7p Doa10p complex (KLMA_80292_ERADM2_sec_Cue1p_Ubc6p_Ubc7p_Doa10p_complex)
   KLMA_80292_M9_misf_G4 → KLMA_80292_M9_misf_G5  (endoplasmic reticulum)

8533. KLMA_80292_degradation_misfolding_c
   KLMA 80292 misfolding → KLMA 80292 subunit  (cytoplasm)

8534. r_KLMA_80292_subunit_degradation
   642 ATP + 642 H2O + KLMA 80292 subunit → 642 H+ + 642 ADP + 642 phosphate + 29 L-glycine + 35 L-serine + 25 L-glutamate + 19 L-glutamine + 26 L-aspartate + 29 L-alanine + 12 L-asparagine + 21 L-arginine + 21 L-threonine + 7 L-cysteine + 14 L-tryptophan + 11 L-methionine + 52 L-leucine + 44 L-valine + 33 L-isoleucine + 35 L-lysine + 24 L-proline + 11 L-histidine + 24 L-phenylalanine + 23 L-tyrosine  (cytoplasm)

8535. KLMA 80292 M9 cycle accumulation (KLMA_80292_cycle_accumulation)
   KLMA_80292_M9_misf → KLMA_80292_M9_misf2  (endoplasmic reticulum)

8536. KLMA 80292 M8 GLNG Golgi N linked glycosylation I sec ManI complex (KLMA_80292_GLNG_Golgi_N_linked_glycosylation_I_sec_ManI_complex)
   3 H2O[Golgi] + KLMA 80292 M8[Golgi] → 3 D-mannose[Golgi] + KLMA 80292 M8 M5[Golgi]  (Golgi)

8537. KLMA 80292 M8 GLNG Golgi N linked glycosylation II sec ManII complex (KLMA_80292_GLNG_Golgi_N_linked_glycosylation_II_sec_ManII_complex)
   H2O[Golgi] + KLMA 80292 M8 M5[Golgi] → D-mannose[Golgi] + KLMA 80292 M8 M3[Golgi]  (Golgi)

8538. KLMA 80292 M8 GLNG Golgi N linked glycosylation III sec GnTI complex (KLMA_80292_GLNG_Golgi_N_linked_glycosylation_III_sec_GnTI_complex)
   UDP-N-acetyl-alpha-D-glucosamine[Golgi] + KLMA 80292 M8 M3[Golgi] → UDP[Golgi] + H+[Golgi] + KLMA 80292 M8 GNG M3GNA3[Golgi]  (Golgi)

8539. KLMA 80292 M8 GLNG Golgi N linked glycosylation II sec GnTII complex (KLMA_80292_GLNG_Golgi_N_linked_glycosylation_II_sec_GnTII_complex)
   UDP-N-acetyl-alpha-D-glucosamine[Golgi] + KLMA 80292 M8 GNG M3GNA3[Golgi] → UDP[Golgi] + H+[Golgi] + KLMA 80292 M8 GNG M3GNA4[Golgi]  (Golgi)

8540. KLMA 80292 M8 GLNG Golgi N linked glycosylation II sec GalT complex (KLMA_80292_GLNG_Golgi_N_linked_glycosylation_II_sec_GalT_complex)
   2 UDP-D-galactose[Golgi] + KLMA 80292 M8 GNG M3GNA4[Golgi] → 2 UDP[Golgi] + KLMA 80292 M8 GNG M3GNA4G2[Golgi]  (Golgi)

8541. KLMA 80292 M8 GLNG Golgi N linked glycosylation II sec SiaT complex (KLMA_80292_GLNG_Golgi_N_linked_glycosylation_II_sec_SiaT_complex)
   2 CMP-N-acetylneuraminate[Golgi] + KLMA 80292 M8 GNG M3GNA4G2[Golgi] → 2 CMP[Golgi] + KLMA 80292 M8 GNG M3GNA4G2S2[Golgi]  (Golgi)

8542. KLMA_80292_M8_GNG_M3GNA4G2S2 Mature (KLMA_80292_Mature)
   KLMA 80292 M8 GNG M3GNA4G2S2[Golgi] → KLMA 80292 M8 GNG M3GNA4G2S2 mature[Golgi]  (Golgi)

8543. KLMA_80292_M8_GNG_M3GNA4G2S2_mature_GLER3_final demand (KLMA_80292_GLER3_Final_demand)
   KLMA_80292_mature → KLMA_80292_folding  (endoplasmic reticulum)

8544. KLMA_80296 folding into m (KLMA_80296_folding_m)
   KLMA 80296 peptide → KLMA 80296 folding  (mitochondrion)

8545. KLMA_80296 Misfolding (KLMA_80296_misfold_m)
   KLMA 80296 folding → KLMA 80296 misfolding  (mitochondrion)

8546. KLMA_80296 Misfolding (KLMA_80296_degradation_misfolding_m)
   KLMA 80296 misfolding → KLMA 80296 subunit  (mitochondrion)

8547. KLMA 80322 OG M1 ERAD2B (KLMA_80322_ERAD2B)
   KLMA_80322_OG_M1_misf → KLMA_80322_OG_M1_misf_G1  (endoplasmic reticulum)

8548. KLMA_80322_OG_M1_ER no real function3 (KLMA_80322_ERAD3B)
   KLMA_80322_OG_M1_misf_G1 → KLMA_80322_OG_M1_misf_G2  (endoplasmic reticulum)

8549. KLMA_80322_OG_M1_ER no real function4 (KLMA_80322_ERAD4B)
   KLMA_80322_OG_M1_misf_G2 → KLMA_80322_OG_M1_misf_G3  (endoplasmic reticulum)

8550. KLMA 80322 OG M1 GPImisfoldII (KLMA_80322_ERAD5B)
   KLMA_80322_OG_M1_misf_G3 → KLMA_80322_OG_M1_misf_G4  (endoplasmic reticulum)

8551. KLMA_80322_OG_M1_Survaliancecplx formation of misfoled protein_Yos9p_Hrd3p_Hrd1p_Usa1p_Der1p (KLMA_80322_ERADL_sec_Cue1p_Ubc6p_Ubc7p_Yos9p_Hrd1p_Hrd3p_Der1p_Usa1p_complex)
   KLMA_80322_OG_M1_misf_G4 → KLMA_80322_OG_M1_misf_G5  (endoplasmic reticulum)

8552. KLMA_80322_degradation_misfolding_c
   KLMA 80322 misfolding → KLMA 80322 subunit  (cytoplasm)

8553. r_KLMA_80322_subunit_degradation
   53 ATP + 53 H2O + KLMA 80322 subunit → 53 H+ + 53 ADP + 53 phosphate + 2 L-glycine + 2 L-serine + 5 L-alanine + 2 L-asparagine + 2 L-arginine + 2 L-tryptophan + 3 L-methionine + 4 L-leucine + 3 L-valine + 3 L-isoleucine + 3 L-lysine + 4 L-proline + L-histidine + 3 L-phenylalanine + 3 L-tyrosine  (cytoplasm)

8554. KLMA 80322 OG M1 cycle accumulation (KLMA_80322_cycle_accumulation)
   KLMA_80322_OG_M1_misf → KLMA_80322_OG_M1_misf2  (endoplasmic reticulum)

8555. KLMA 80322 OG M1 GLOG Golgi O linked manosylation I sec Kre2p ktr1p ktr3p complex (KLMA_80322_GLOG_Golgi_O_linked_manosylation_I_sec_Kre2p_ktr1p_ktr3p_complex)
   3 GDP-alpha-D-mannose[Golgi] + KLMA 80322 OG M1[Golgi] → 3 GDP[Golgi] + KLMA 80322 OG M1 GOG G1[Golgi]  (Golgi)

8556. KLMA 80322 OG M1 GLOG Golgi O linked manosylation II sec Mnn1p complex (KLMA_80322_GLOG_Golgi_O_linked_manosylation_II_sec_Mnn1p_complex)
   2 GDP-alpha-D-mannose[Golgi] + KLMA 80322 OG M1 GOG G1[Golgi] → 2 GDP[Golgi] + KLMA 80322 OG M1 GOG G2[Golgi]  (Golgi)

8557. KLMA_80322_OG_M1_GOG_G2 Mature (KLMA_80322_Mature)
   KLMA 80322 OG M1 GOG G2[Golgi] → KLMA 80322 OG M1 GOG G2 mature[Golgi]  (Golgi)

8558. KLMA_80336 folding into m (KLMA_80336_folding_m)
   KLMA 80336 peptide → KLMA 80336 folding  (mitochondrion)

8559. KLMA_80336 Misfolding (KLMA_80336_misfold_m)
   KLMA 80336 folding → KLMA 80336 misfolding  (mitochondrion)

8560. KLMA_80336 Misfolding (KLMA_80336_degradation_misfolding_m)
   KLMA 80336 misfolding → KLMA 80336 subunit  (mitochondrion)

8561. KLMA 80337 GPI G6 ERAD2B (KLMA_80337_ERAD2B)
   KLMA_80337_GPI_G6_misf → KLMA_80337_GPI_G6_misf_G1  (endoplasmic reticulum)

8562. KLMA_80337_GPI_G6_ER no real function3 (KLMA_80337_ERAD3B)
   KLMA_80337_GPI_G6_misf_G1 → KLMA_80337_GPI_G6_misf_G2  (endoplasmic reticulum)

8563. KLMA_80337_GPI_G6_ER no real function4 (KLMA_80337_ERAD4B)
   KLMA_80337_GPI_G6_misf_G2 → KLMA_80337_GPI_G6_misf_G3  (endoplasmic reticulum)

8564. KLMA 80337 GPI G6 sec Cue1p Ubc6p Ubc7p Hrd1p Hrd3p Der1p complex (KLMA_80337_ERADM_sec_Cue1p_Ubc6p_Ubc7p_Hrd1p_Hrd3p_Der1p_complex)
   KLMA_80337_GPI_G6_misf_G4 → KLMA_80337_GPI_G6_misf_G5  (endoplasmic reticulum)

8565. KLMA 80337 GPI G6 ERADM2 sec Cue1p Ubc6p Ubc7p Doa10p complex (KLMA_80337_ERADM2_sec_Cue1p_Ubc6p_Ubc7p_Doa10p_complex)
   KLMA_80337_GPI_G6_misf_G4 → KLMA_80337_GPI_G6_misf_G5  (endoplasmic reticulum)

8566. KLMA 80337 GPI G6 ERAD sec Dsk2p Rad23p Uba1p complex (KLMA_80337_ERAD7C_sec_Dsk2p_Rad23p_Uba1p_complex)
   KLMA 80337 GPI G6 misf G6 → KLMA 80337 misfolding  (cytoplasm)

8567. KLMA_80337_degradation_misfolding_c
   KLMA 80337 misfolding → KLMA 80337 subunit  (cytoplasm)

8568. r_KLMA_80337_subunit_degradation
   114 ATP + 114 H2O + KLMA 80337 subunit → 114 H+ + 114 ADP + 114 phosphate + 7 L-glycine + 9 L-serine + 2 L-glutamate + 5 L-glutamine + 3 L-aspartate + 10 L-alanine + 3 L-asparagine + 4 L-arginine + 3 L-threonine + 2 L-methionine + 10 L-leucine + 10 L-valine + 3 L-isoleucine + 8 L-lysine + 3 L-proline + L-histidine + 5 L-phenylalanine + L-tyrosine  (cytoplasm)

8569. KLMA 80337 GPI G6 cycle accumulation (KLMA_80337_cycle_accumulation)
   KLMA_80337_GPI_G6_misf → KLMA_80337_GPI_G6_misf2  (endoplasmic reticulum)

8570. KLMA_80337_GPI_G6 Mature (KLMA_80337_Mature)
   KLMA 80337 GPI G6[Golgi] → KLMA 80337 GPI G6 mature[Golgi]  (Golgi)

8571. KLMA_80375 folding into m (KLMA_80375_folding_m)
   KLMA 80375 peptide → KLMA 80375 folding  (mitochondrion)